# Carotenoid biosynthesis - Methylobacterium sp. NMS14P
KEGG pathway mens00906
Organism: Methylobacterium sp. NMS14P (Prokaryotes > Bacteria > Alphaproteobacteria > Methylobacterium)
The steps and any description are KEGG's general ones. This genome's genes are matched to them by orthology.
Only part of this genome's gene assignments is listed here.
Class: Metabolism > Metabolism of terpenoids and polyketides

[Reactions]
- 1-Hydroxy-1,2-dihydrolycopene => 3,4-Dehydrorhodopin. 1-Hydroxy-1,2-dihydrolycopene + Acceptor <=> 3,4-Dehydrorhodopin + Reduced acceptor (R07520, EC 1.3.99.27). Catalysed by 1-hydroxycarotenoid 3,4-desaturase: crtI (LOK46_15270).
- Rhodovibrin <=> Hydroxyspirilloxanthin (R07523, EC 1.3.99.27). Catalysed by 1-hydroxycarotenoid 3,4-desaturase: crtI.
- 4,4'-Diaponeurosporen-4-al => 4,4'-Diaponeurosporenic acid. 4,4'-Diaponeurosporen-4-al + Reduced acceptor + Oxygen <=> 4,4'-Diaponeurosporenic acid + Acceptor + H2O (R09728, EC 1.2.99.-). Catalysed by diapolycopene oxygenase: crtI (LOK46_26970).
- Chloroxanthin <=> Demethylspheroidene (R07534, EC 1.3.99.27). Catalysed by 1-hydroxycarotenoid 3,4-desaturase: crtI.
- 4,4'-Diaponeurosporene => 4,4'-Diaponeurosporenic acid. 4,4'-Diaponeurosporene + 3 Reduced acceptor + 3 Oxygen <=> 4,4'-Diaponeurosporenic acid + 3 Acceptor + 4 H2O (R07654). Catalysed by diapolycopene oxygenase: crtI.
- 4,4'-Diapolycopene => 4,4'-Diapolycopenedial. 4,4'-Diapolycopene + 4 Reduced acceptor + 4 Oxygen <=> 4,4'-Diapolycopenedial + 4 Acceptor + 6 H2O (R09671, EC 1.14.99.44). Catalysed by diapolycopene oxygenase: crtI.
- 1'-Hydroxy-gamma-carotene <=> 1'-Hydroxytorulene (R07517, EC 1.14.99.-). Catalysed by 1-hydroxycarotenoid 3,4-desaturase: crtI.

[Modules complete in this genome]
- Spirilloxanthin biosynthesis, bacteria, lycopene => spirilloxanthin (M01039)
